# Ribosome biogenesis in eukaryotes - Acinetobacter baumannii TYTH-1
KEGG pathway abh03008
Organism: Acinetobacter baumannii TYTH-1 (Prokaryotes > Bacteria > other Gammaproteobacteria > Acinetobacter)
Projected from a reference pathway through KEGG orthologs, so not all of it need apply to this organism.
Class: Genetic Information Processing > Translation

## Genes
- M3Q_3030: ribonuclease III [K03685; EC 3.1.26.3]
- M3Q_785: oligoribonuclease [K13288; EC 3.1.-.-]
